# Folate biosynthesis - Rickettsia rickettsii Hauke
KEGG pathway rrh00790
Organism: Rickettsia rickettsii Hauke (Prokaryotes > Bacteria > Alphaproteobacteria > Rickettsia)
Derived from the reference map by orthology, which does not show that the pathway is active here.
Class: Metabolism > Metabolism of cofactors and vitamins

PreQ1 biosynthesis, GTP => 7-Aminomethyl-7-deazaguanine (module M00988, complete in this genome)
(1) GTP => Formamidopyrimidine nucleoside triphosphate. GTP + H2O <=> Formamidopyrimidine nucleoside triphosphate (R00428, EC 3.5.4.16). Catalysed by GTP cyclohydrolase IA: folE (RPM_02965).
(2) Formamidopyrimidine nucleoside triphosphate => 2,5-Diaminopyrimidine nucleoside triphosphate. Formamidopyrimidine nucleoside triphosphate + H2O <=> 2,5-Diaminopyrimidine nucleoside triphosphate + Formate (R05046, EC 3.5.4.16). Catalysed by GTP cyclohydrolase IA: folE.
(3) 2,5-Diaminopyrimidine nucleoside triphosphate <=> 2,5-Diamino-6-(5'-triphosphoryl-3',4'-trihydroxy-2'-oxopentyl)-amino-4-oxopyrimidine (R05048, EC 3.5.4.16). Catalysed by GTP cyclohydrolase IA: folE.
(4) 2,5-Diamino-6-(5'-triphosphoryl-3',4'-trihydroxy-2'-oxopentyl)-amino-4-oxopyrimidine => 7,8-Dihydroneopterin 3'-triphosphate. 7,8-Dihydroneopterin 3'-triphosphate + H2O <=> 2,5-Diamino-6-(5'-triphosphoryl-3',4'-trihydroxy-2'-oxopentyl)-amino-4-oxopyrimidine (R04639, EC 3.5.4.16). Catalysed by GTP cyclohydrolase IA: folE.
(5) 7,8-Dihydroneopterin 3'-triphosphate => 6-Carboxy-5,6,7,8-tetrahydropterin. 7,8-Dihydroneopterin 3'-triphosphate + H2O <=> 6-Carboxy-5,6,7,8-tetrahydropterin + Acetaldehyde + Triphosphate (R09959, EC 4.1.2.50). Catalysed by 6-pyruvoyltetrahydropterin/6-carboxytetrahydropterin synthase: RPM_01280.
(6) 6-Carboxy-5,6,7,8-tetrahydropterin => 7-Carboxy-7-carbaguanine. 6-Carboxy-5,6,7,8-tetrahydropterin <=> 7-Carboxy-7-carbaguanine + Ammonia (R10002, EC 4.3.99.3). Catalysed by 7-carboxy-7-deazaguanine synthase: RPM_05170.
(7) 7-Carboxy-7-carbaguanine => 7-Cyano-7-carbaguanine. 2 ATP + Ammonia + 7-Carboxy-7-carbaguanine <=> 2 AMP + 2 Diphosphate + 7-Cyano-7-carbaguanine (R09978, EC 6.3.4.20). Catalysed by 7-cyano-7-deazaguanine synthase: RPM_05975.
(8) 7-Cyano-7-carbaguanine => 7-Aminomethyl-7-carbaguanine. 7-Aminomethyl-7-carbaguanine + 2 NADP+ <=> 7-Cyano-7-carbaguanine + 2 NADPH + 2 H+ (R07605, EC 1.7.1.13). Catalysed by 7-cyano-7-deazaguanine reductase: queF (RPM_00615).

Tetrahydrofolate biosynthesis, GTP => THF (module M00126, partly present)
(1) GTP => Formamidopyrimidine nucleoside triphosphate. Reaction R00428 (folE), as in step 1 of module M00988.
(2) Formamidopyrimidine nucleoside triphosphate => 2,5-Diaminopyrimidine nucleoside triphosphate. Reaction R05046 (folE), as in step 2 of module M00988.
(3) 2,5-Diaminopyrimidine nucleoside triphosphate => 2,5-Diamino-6-(5'-triphosphoryl-3',4'-trihydroxy-2'-oxopentyl)-amino-4-oxopyrimidine. Reaction R05048 (folE), as in step 3 of module M00988.
(4) 2,5-Diamino-6-(5'-triphosphoryl-3',4'-trihydroxy-2'-oxopentyl)-amino-4-oxopyrimidine => 7,8-Dihydroneopterin 3'-triphosphate. Reaction R04639 (folE), as in step 4 of module M00988.
(5) 7,8-Dihydroneopterin 3'-triphosphate => Dihydroneopterin phosphate. Reaction R04638. No gene is listed for this step.
(6) Dihydroneopterin phosphate => 7,8-Dihydroneopterin. Reaction R04621. No gene is listed for this step.
(7) 7,8-Dihydroneopterin => 6-(Hydroxymethyl)-7,8-dihydropterin. Reaction R03504. No gene is listed for this step.
(8) 6-(Hydroxymethyl)-7,8-dihydropterin => 6-Hydroxymethyl-7,8-dihydropterin diphosphate. ATP + 6-(Hydroxymethyl)-7,8-dihydropterin <=> AMP + 6-Hydroxymethyl-7,8-dihydropterin diphosphate (R03503, EC 2.7.6.3). Catalysed by 2-amino-4-hydroxy-6-hydroxymethyldihydropteridine diphosphokinase / dihydropteroate synthase: RPM_00225.
(9) From the product of step 7: 6-(Hydroxymethyl)-7,8-dihydropterin => Dihydropteroate. 6-(Hydroxymethyl)-7,8-dihydropterin + 4-Aminobenzoate <=> Dihydropteroate + H2O (R03066, EC 2.5.1.15). Catalysed by 2-amino-4-hydroxy-6-hydroxymethyldihydropteridine diphosphokinase / dihydropteroate synthase: RPM_00225.
(10) From the product of step 8: 6-Hydroxymethyl-7,8-dihydropterin diphosphate => Dihydropteroate. 6-Hydroxymethyl-7,8-dihydropterin diphosphate + 4-Aminobenzoate <=> Diphosphate + Dihydropteroate (R03067, EC 2.5.1.15). Catalysed by 2-amino-4-hydroxy-6-hydroxymethyldihydropteridine diphosphokinase / dihydropteroate synthase: RPM_00225.
(11) Dihydropteroate => Dihydrofolate. ATP + Dihydropteroate + L-Glutamate <=> ADP + Orthophosphate + Dihydrofolate (R02237, EC 6.3.2.12, 6.3.2.17). Catalysed by dihydrofolate synthase / folylpolyglutamate synthase: RPM_03830.
(12) Dihydrofolate <=> Tetrahydrofolate. Tetrahydrofolate + NAD+ <=> Dihydrofolate + NADH + H+ (R00936, EC 1.5.1.3). Catalysed by dihydrofolate reductase: RPM_00215. Alternatively: Tetrahydrofolate + NADP+ <=> Dihydrofolate + NADPH + H+ (R00939, EC 1.5.1.3). Catalysed by dihydrofolate reductase: RPM_00215.

Further reactions
7,8-Dihydroneopterin 3'-triphosphate => 6-Pyruvoyltetrahydropterin. 7,8-Dihydroneopterin 3'-triphosphate <=> 6-Pyruvoyltetrahydropterin + Triphosphate (R04286, EC 4.2.3.12). Catalysed by 6-pyruvoyltetrahydropterin/6-carboxytetrahydropterin synthase: RPM_01280.
Dihydrofolate <=> Folate. Dihydrofolate + NAD+ <=> Folate + NADH + H+ (R02235, EC 1.5.1.3). Catalysed by dihydrofolate reductase: RPM_00215.
Folate => Tetrahydrofolate. Tetrahydrofolate + 2 NAD+ <=> Folate + 2 NADH + 2 H+ (R00937, EC 1.5.1.3). Catalysed by dihydrofolate reductase: RPM_00215.
Tetrahydrofolate <=> THF-L-glutamate. ATP + Tetrahydrofolate + L-Glutamate <=> ADP + Orthophosphate + THF-L-glutamate (R00942, EC 6.3.2.17). Catalysed by dihydrofolate synthase / folylpolyglutamate synthase: RPM_03830.
Folate => Tetrahydrofolate. Tetrahydrofolate + 2 NADP+ <=> Folate + 2 NADPH + 2 H+ (R00940, EC 1.5.1.3). Catalysed by dihydrofolate reductase: RPM_00215.
Dihydrofolate <=> Folate. Dihydrofolate + NADP+ <=> Folate + NADPH + H+ (R02236, EC 1.5.1.3). Catalysed by dihydrofolate reductase: RPM_00215.
7,8-Dihydrobiopterin => Tetrahydrobiopterin. Tetrahydrobiopterin + NADP+ <=> 7,8-Dihydrobiopterin + NADPH + H+ (R11765, EC 1.5.1.3). Catalysed by dihydrofolate reductase: RPM_00215.
THF-polyglutamate <=> THF-polyglutamate. ATP + THF-polyglutamate(n) + L-Glutamate <=> ADP + Orthophosphate + THF-polyglutamate(n+1) (R04241, EC 6.3.2.17). Catalysed by dihydrofolate synthase / folylpolyglutamate synthase: RPM_03830.

Compounds on the reference map, across all species
GTP; Tetrahydrofolate; 5-Phospho-alpha-D-ribose 1-diphosphate; 4-Hydroxybenzoate; Chorismate; Glycolaldehyde; Dihydrobiopterin; Tetrahydrobiopterin; Dihydrofolate; Folate; 4-Aminobenzoate; Sepiapterin; Dihydropteroate; 5,6,7,8-Tetrahydromethanopterin; 6-(Hydroxymethyl)-7,8-dihydropterin; 2,5-Diamino-6-(5-phospho-D-ribosylamino)pyrimidin-4(3H)-one; Pyrimidodiazepine; 7,8-Dihydrobiopterin; THF-polyglutamate; 6-Pyruvoyltetrahydropterin; 6-Lactoyl-5,6,7,8-tetrahydropterin; 6-Hydroxymethyl-7,8-dihydropterin diphosphate; 7,8-Dihydroneopterin; 7,8-Dihydroneopterin 3'-triphosphate; Formamidopyrimidine nucleoside triphosphate; 2,5-Diaminopyrimidine nucleoside triphosphate; Molybdopterin; Dihydroneopterin phosphate; Neopterin; 7,8-Dihydromethanopterin; 2,5-Diamino-6-(5'-triphosphoryl-3',4'-trihydroxy-2'-oxopentyl)-amino-4-oxopyrimidine; Biopterin; THF-L-glutamate; 4-Amino-4-deoxychorismate; 4a-Hydroxytetrahydrobiopterin; 7-Cyano-7-carbaguanine; 7-Aminomethyl-7-carbaguanine; Molybdoenzyme molybdenum cofactor; Precursor Z; Tetrahydrosarcinapterin; Adenylated molybdopterin; Guanylyl molybdenum cofactor; 6-Carboxy-5,6,7,8-tetrahydropterin; 7-Carboxy-7-carbaguanine; L-threo-Tetrahydrobiopterin; 4-(beta-D-Ribofuranosyl)aniline 5'-phosphate; N-[(7,8-Dihydropterin-6-yl)methyl]-4-(beta-D-ribofuranosyl)aniline 5'-phosphate; 7,8-Dihydroneopterin 2'-phosphate; 7,8-Dihydroneopterin 2',3'-cyclic phosphate; 5,6,7,8-Tetrahydromonapterin; 7,8-Dihydromonapterin; 7,8-Dihydroxanthopterin; 7,8-Dihydromonapterin 3'-triphosphate; 4-(beta-D-Ribofuranosyl)phenol 5'-phosphate; (8S)-3',8-Cyclo-7,8-dihydroguanosine 5'-triphosphate; Cytidylyl molybdenum cofactor; Thio-molybdenum cofactor; 6-(1'-Hydroxy-2'-oxopropyl)-tetrahydropterin

Modules complete in this genome
PreQ1 biosynthesis, GTP => 7-Aminomethyl-7-deazaguanine (M00988)

Related pathways
Purine metabolism; Benzoate degradation; Phenylalanine, tyrosine and tryptophan biosynthesis; One carbon pool by folate; Methane metabolism
